map00920 in an organism or community that the file does not name
Subsystem of Bacteria_sp_5 (MetabioinfomicsLab/Sanguineti_2025_code), a genome-scale metabolic model of an organism or community that the file does not name. It holds 14 reactions and 6 genes.

- H2O + ATP -> Phosphate + H+ + ADP in the cytosol. ATP phosphohydrolase (protein-secreting) (EC 3.6.3.17), encoded by (mca_mca_bin_89263_contig_39022_3422_1929 and mca_mca_bin_89263_contig_39022_1862_990) or mca_mca_bin_89263_contig_176366_209_1723 or mca_mca_bin_89263_contig_71160_2271_826.
- Selenocysteine + O-Acetylhomoserine <-> H+ + Acetate + Selenocystathionine in the cytosol. O-Acetylhomoserine succinate-lyase (adding cysteine) (EC 2.5.1.48), encoded by mca_mca_bin_89263_contig_150162_1130_3.
- L-Cysteine + O-Acetyl-L-homoserine <-> H+ + Acetate + Cystathionine in the cytosol. O-Acetyl-L-homoserine succinate-lyase (adding cysteine) (EC 2.5.1.48), encoded by mca_mca_bin_89263_contig_150162_1130_3.
- H+ + Cystathionine + Succinate <-> L-Cysteine + O-Succinyl-L-homoserine in the cytosol. O-Succinyl-L-homoserine succinate-lyase (adding cysteine) (EC 2.5.1.48), encoded by mca_mca_bin_89263_contig_150162_1130_3.
- L-Cysteine + O-Succinyl-L-homoserine <-> H+ + Succinate + (2R)-2-azaniumyl-4-{[(2R)-2-azaniumyl-2-carboxylatoethyl]sulfanyl}butanoate in the cytosol. O-Succinyl-L-homoserine succinate-lyase (adding cysteine) (EC 2.5.1.48), encoded by mca_mca_bin_89263_contig_150162_1130_3.
- Selenocysteine + O-Succinylhomoserine <-> H+ + Succinate + Selenocystathionine in the cytosol. O4-succinyl-L-homoserine:L-selenocysteine Se-(3-amino-3-carboxypropyl)transferase (EC 2.5.1.48), encoded by mca_mca_bin_89263_contig_150162_1130_3.
- H2S + O-Succinyl-L-homoserine <-> Homocysteine + Succinate in the cytosol. O4-succinyl-L-homoserine:hydrogen sulfide S-(3-amino-3-carboxypropyl)transferase (EC 2.5.1.48), encoded by mca_mca_bin_89263_contig_150162_1130_3.
- H2O + Homocysteine -> H+ + NH3 + H2S + 2-Oxobutyrate in the cytosol. L-homocysteine hydrogen-sulfide-lyase (deaminating; 2-oxobutanoate-forming) (EC 4.4.1.2), encoded by mca_mca_bin_89263_contig_150162_1130_3.
- Homocysteine <-> H+ + H2S + 2-Aminobut-2-enoate in the cytosol. L-homocysteine hydrogen-sulfide-lyase (EC 4.4.1.2), encoded by mca_mca_bin_89263_contig_150162_1130_3.
- H2O + 2-Aminobut-2-enoate -> NH3 + 2-Oxobutyrate in the cytosol. 2-Aminobut-2-enoate aminohydrolase (spontaneous) (EC 4.4.1.2), encoded by mca_mca_bin_89263_contig_150162_1130_3.
- Selenocysteine + O-Phosphorylhomoserine <-> Phosphate + H+ + Selenocystathionine in the cytosol. O-phosphorylhomoserine:selenocysteine Se-(3-amino-3-carboxypropyl)transferase (EC 2.5.1.48), encoded by mca_mca_bin_89263_contig_150162_1130_3.
- O-Succinyl-L-homoserine + MTTL -> H+ + L-Methionine + Succinate in the cytosol. O-succinylhomoserine lyase (methanethiol) (EC 2.5.1.48), encoded by mca_mca_bin_89263_contig_150162_1130_3.
- H2O [cytosol] + ATP [cytosol] + Taurine [extracellular space] -> Phosphate [cytosol] + H+ [cytosol] + ADP [cytosol] + Taurine [cytosol]. ATP phosphohydrolase (taurine-importing) (EC 3.6.3.36, 3.A.1.17.-), encoded by mca_mca_bin_89263_contig_17930_672_1.
- Selenocysteine + O-Phospho-L-homoserine -> Phosphate + Selenocystathionine in the cytosol. O-phosphorylhomoserine:selenocysteine Se-(3-amino-3-carboxypropyl)transferase (EC 2.5.1.48), encoded by mca_mca_bin_89263_contig_150162_1130_3.

Genes: mca_mca_bin_89263_contig_39022_3422_1929, mca_mca_bin_89263_contig_39022_1862_990, mca_mca_bin_89263_contig_176366_209_1723, mca_mca_bin_89263_contig_71160_2271_826, mca_mca_bin_89263_contig_150162_1130_3, mca_mca_bin_89263_contig_17930_672_1